Cardiolipin Biosynthesis CL(i-14:0/a-13:0/i-21:0/a-17:0)[rac] (SMP0409904)

Organism: Mus musculus
Category: Metabolite Pathway / Metabolic

Description
Cardiolipin (CL) is an important component of the inner mitochondrial membrane where it constitutes about 20% of the total lipid composition. It is essential for the optimal function of numerous enzymes that are involved in mitochondrial energy metabolism (Wikipedia). Cardiolipin biosynthesis occurs mainly in the mitochondria, but there also exists an alternative synthesis route for CDP-diacylglycerol that takes place in the endoplasmic reticulum. This second route may supplement this pathway. All membrane-localized enzymes are coloured dark green in the image. First, dihydroxyacetone phosphate (or glycerone phosphate) from glycolysis is used by the cytosolic enzyme glycerol-3-phosphate dehydrogenase [NAD(+)] to synthesize sn-glycerol 3-phosphate. Second, the mitochondrial outer membrane enzyme glycerol-3-phosphate acyltransferase esterifies an acyl-group to the sn-1 position of sn-glycerol 3-phosphate to form 1-acyl-sn-glycerol 3-phosphate (lysophosphatidic acid or LPA). Third, the enzyme 1-acyl-sn-glycerol-3-phosphate acyltransferase converts LPA into phosphatidic acid (PA or 1,2-diacyl-sn-glycerol 3-phosphate) by esterifying an acyl-group to the sn-2 position of the glycerol backbone. PA is then transferred to the inner mitochondrial membrane to continue cardiolipin synthesis. Fourth, magnesium-dependent phosphatidate cytidylyltransferase catalyzes the conversion of PA into CDP-diacylglycerol. Fifth, CDP-diacylglycerol--glycerol-3-phosphate 3-phosphatidyltransferase synthesizes phosphatidylglycerophosphate (PGP). Sixth, phosphatidylglycerophosphatase and protein-tyrosine phosphatase dephosphorylates PGP to form phosphatidylglycerol (PG). Last, cardiolipin synthase catalyzes the synthesis of cardiolipin by transferring a phosphatidyl group from a second CDP-diacylglycerol to PG. It requires a divalent metal cation cofactor.

References
PMID 3027100, PMID 3755721, PMID 3015943, PMID 1721057, PMID 16682971, PMID 16141072